Pathway: Sulfoquinovose metabolism - Escherichia coli B C3029
KEGG pathway ecob00566
Organism: Escherichia coli B C3029 (Prokaryotes > Bacteria > Enterobacteria > Escherichia)
Projected from a reference pathway through KEGG orthologs, so not all of it need apply to this organism.

Sulfoquinovose degradation, sulfoglycolytic Embden-Meyerhof pathway, beta-sulfoquinovose => (S)-DHPS (module M01049, complete in this genome)
(1) 6-Sulfo-beta-D-quinovose <=> 6-Deoxy-6-sulfo-D-fructose (R10765, EC 5.3.1.31). Catalysed by sulfoquinovose isomerase: C3029_01000.
(2) 6-Deoxy-6-sulfo-D-fructose => 6-Deoxy-6-sulfo-D-fructose 1-phosphate. ATP + 6-Deoxy-6-sulfo-D-fructose <=> ADP + 6-Deoxy-6-sulfo-D-fructose 1-phosphate (R10970, EC 2.7.1.184). Catalysed by sulfofructose kinase: C3029_01015.
(3) 6-Deoxy-6-sulfo-D-fructose 1-phosphate => (2S)-3-Sulfolactaldehyde. 6-Deoxy-6-sulfo-D-fructose 1-phosphate <=> Glycerone phosphate + (2S)-3-Sulfolactaldehyde (R10760, EC 4.1.2.57). Catalysed by sulfofructosephosphate aldolase: C3029_01005.
(4) (2S)-3-Sulfolactaldehyde => (2S)-2,3-Dihydroxypropane-1-sulfonate. (2S)-2,3-Dihydroxypropane-1-sulfonate + NAD+ <=> (2S)-3-Sulfolactaldehyde + NADH + H+ (R10719, EC 1.1.1.373). Catalysed by 4-hydroxybutyrate dehydrogenase / sulfolactaldehyde 3-reductase: C3029_01010.

Further reactions
* (2R)-3-Sulfolactate <=> 3-Sulfopyruvate. (2R)-3-Sulfolactate + NAD+ <=> 3-Sulfopyruvate + NADH + H+ (R07136, EC 1.1.1.37). Catalysed by malate dehydrogenase: C3029_20165.

Other genes on the map
* C3029_00990: alpha-glucosidase [K15922; EC 3.2.1.199]
* C3029_00995: aldose epimerase [K28636; EC 5.1.3.43]

Modules complete in this genome
* Sulfoquinovose degradation, sulfoglycolytic Embden-Meyerhof pathway, beta-sulfoquinovose => (S)-DHPS (M01049)
